Butanoate metabolism in Staphylococcus aureus subsp aureus 21310
Subsystem of AGORA2 Staphylococcus aureus subsp aureus 21310, a genome-scale metabolic model of Staphylococcus aureus subsp aureus 21310, version 2.01. It holds 7 reactions and 6 genes.

1. Acetyl-CoA:acetoacetyl-CoA transferase, reversible, EC 2.8.3.8
   Acetoacetyl-CoA + Acetate <=> Acetoacetate + Acetyl-CoA  (cytosol)
   Genes: SA21310_RS06200 and SA21310_RS06200

2. acetoin dehydrogenase complex, EC 2.3.1.190
   (R)-Acetoin + CoA + NAD+ <=> Acetaldehyde + Acetyl-CoA + H+ + NADH  (cytosol)

3. Acetyl-CoA:butyrate-CoA transferase, reversible, EC 2.8.3.8
   Acetate + Butanoyl-CoA <=> Acetyl-CoA + Butyrate  (cytosol)
   Genes: SA21310_RS06200 and SA21310_RS06200

4. acetolactate decarboxylase, EC 4.1.1.5
   (S)-2-Acetolactate + H+ => (R)-Acetoin + CO2  (cytosol)
   Genes: SA21310_RS16685 or SA21310_RS11650

5. R R butanediol dehydrogenase, EC 1.1.1.4
   R R 2 3 Butanediol + NAD+ <=> (R)-Acetoin + H+ + NADH  (cytosol)
   Genes: SA21310_RS13485

6. acyl-CoA dehydrogenase (butanoyl-CoA), EC 1.3.8.1
   crotonoyl-CoA(4-) + H+ + NADH <=> Butanoyl-CoA + NAD+  (cytosol)
   Genes: SA21310_RS06460 or SA21310_RS17035

7. acyl-CoA dehydrogenase (hexanoyl-CoA), EC 1.3.8.1
   H+ + trans-Hex-2-enoyl-CoA + NADH <=> Hexanoyl-CoA (n-C6:0CoA) + NAD+  (cytosol)
   Genes: SA21310_RS06460

Genes: SA21310_RS06200, SA21310_RS16685, SA21310_RS11650, SA21310_RS06460, SA21310_RS17035, SA21310_RS13485